D-sorbitol degradation I in an organism or community that the file does not name
Subsystem of C_acetobutylicum (DriesClose/Validation-PaRMMoSaHN), a genome-scale metabolic model of an organism or community that the file does not name. It holds 3 reactions and 1 gene.

1. ATP:D-fructose 6-phosphotransferase, EC 2.7.1.4
   ATP + D-Fructose → H+ + ADP + D-fructose-6-phosphate  (cytosol)
   Genes: BCPNCO_02355
   KEGG R00760; MetaNetX MNXR106668

2. ATP:D-fructose 6-phosphotransferase, EC 2.7.1.4
   ATP + D-Fructose → H+ + ADP + 6-O-phosphonato-beta-D-fructofuranose  (cytosol)
   Genes: BCPNCO_02355

3. ATP:D-fructose 6-phosphotransferase, EC 2.7.1.4
   ATP + FRUCTOSE → H+ + ADP + 6-O-phosphonato-beta-D-fructofuranose  (cytosol)
   Genes: BCPNCO_02355